Transport, extracellular in an organism or community that the file does not name
Subsystem of AalgeraePRA339 (maureencarey/paradigm), a genome-scale metabolic model of an organism or community that the file does not name. It holds 69 reactions and 9 genes.
The model file names no subsystems; reactions are grouped by the subsystem or pathway that their identifiers have in BiGG, VMH, KEGG or MetaCyc, so a group may be only a fragment of its pathway.

- Ergosterol [extracellular] -> Ergosterol [cytoplasm]. Ergosterol reversible transport, encoded by H312_00729-t26_1-p1. MetaNetX MNXR97950.
- H2O [extracellular] -> H2O [cytoplasm]. H2O transport via diffusion, encoded by H312_02750-t26_1-p1 (can also be spontaneous). Rhea 29670, 29669; MetaNetX MNXR98641.
- Zymosterol [extracellular] -> Zymosterol [cytoplasm]. Zymosterol reversible transport, encoded by H312_00729-t26_1-p1. MetaNetX MNXR105285.
- ATP [cytoplasm] + 2 Calcium [cytoplasm] + H2O [cytoplasm] -> ADP [cytoplasm] + 2 Calcium [extracellular] + H+ [extracellular] + Phosphate [cytoplasm]. CAATPS, encoded by H312_02498-t26_1-p1. MetaNetX MNXR96438.
- ATP [cytoplasm] + H2O [cytoplasm] + Phosphatidylethanolamine (18:0/18:2(9Z,12Z)) [cytoplasm] -> ADP [cytoplasm] + H+ [cytoplasm] + Phosphatidylethanolamine (18:0/18:2(9Z,12Z)) [extracellular] + Phosphate [cytoplasm]. Aminophospholipid translocase (pe1801829Z12Z), extracellular, encoded by H312_01347-t26_1-p1. MetaNetX MNXR102447.
- ATP [cytoplasm] + H2O [cytoplasm] + Phosphatidylethanolamine (18:1(11Z)/18:2(9Z,12Z)) [cytoplasm] -> ADP [cytoplasm] + H+ [cytoplasm] + Phosphatidylethanolamine (18:1(11Z)/18:2(9Z,12Z)) [extracellular] + Phosphate [cytoplasm]. Aminophospholipid translocase (pe18111Z1829Z12Z), extracellular, encoded by H312_01347-t26_1-p1. MetaNetX MNXR102452.
- ATP [cytoplasm] + H2O [cytoplasm] + Phosphatidylethanolamine (18:1(11Z)/18:3(5Z,9Z,12Z)) [cytoplasm] -> ADP [cytoplasm] + H+ [cytoplasm] + Phosphatidylethanolamine (18:1(11Z)/18:3(5Z,9Z,12Z)) [extracellular] + Phosphate [cytoplasm]. Aminophospholipid translocase (pe18111Z1835Z9Z12Z), extracellular, encoded by H312_01347-t26_1-p1. MetaNetX MNXR102453.
- ATP [cytoplasm] + H2O [cytoplasm] + Phosphatidylethanolamine (18:1(9Z)/18:1(9Z)) [cytoplasm] -> ADP [cytoplasm] + H+ [cytoplasm] + Phosphatidylethanolamine (18:1(9Z)/18:1(9Z)) [extracellular] + Phosphate [cytoplasm]. Aminophospholipid translocase (pe1819Z1819Z), extracellular, encoded by H312_01347-t26_1-p1. MetaNetX MNXR102455.
- ATP [cytoplasm] + H2O [cytoplasm] + Phosphatidylethanolamine (18:1(9Z)/18:4(5Z,9Z,12Z,15Z)) [cytoplasm] -> ADP [cytoplasm] + H+ [cytoplasm] + Phosphatidylethanolamine (18:1(9Z)/18:4(5Z,9Z,12Z,15Z)) [extracellular] + Phosphate [cytoplasm]. Aminophospholipid translocase (pe1819Z1845Z9Z12Z15Z), extracellular, encoded by H312_01347-t26_1-p1. MetaNetX MNXR102458.
- ATP [cytoplasm] + H2O [cytoplasm] + Phosphatidylglycerophosphate (1-(11Z)-octadecenoyl,2-hexadecanoyl, 18:1(11Z)/16:0) [cytoplasm] -> ADP [cytoplasm] + H+ [cytoplasm] + Phosphatidylglycerophosphate (1-(11Z)-octadecenoyl,2-hexadecanoyl, 18:1(11Z)/16:0) [extracellular] + Phosphate [cytoplasm]. Aminophospholipid translocase (pgp18111Z160), extracellular, encoded by H312_01347-t26_1-p1. MetaNetX MNXR102556.
- Fecosterol [extracellular] -> Fecosterol [cytoplasm]. Fecosterol reversible transport, encoded by H312_00729-t26_1-p1. MetaNetX MNXR99529.
- D-Fructose [extracellular] + H+ [extracellular] -> D-Fructose [cytoplasm] + H+ [cytoplasm]. D fructose transport in via proton symport, encoded by H312_00688-t26_1-p1 or H312_00689-t26_1-p1. MetaNetX MNXR99664.
- H+ [extracellular] + Peptide [extracellular] -> H+ [cytoplasm] + Peptide [cytoplasm]. Peptide transport in via proton symport, encoded by H312_00734-t26_1-p1. MetaNetX MNXR102488.
- ATP [cytoplasm] + H2O [cytoplasm] + 1-Phosphatidyl-D-myo-inositol (1-(9Z)-octadecenoyl,2-hexadecanoyl, 18:1(9Z)/16:0) [cytoplasm] -> ADP [cytoplasm] + H+ [cytoplasm] + 1-Phosphatidyl-D-myo-inositol (1-(9Z)-octadecenoyl,2-hexadecanoyl, 18:1(9Z)/16:0) [extracellular] + Phosphate [cytoplasm]. Aminophospholipid translocase (pail1819Z160), extracellular, encoded by H312_01347-t26_1-p1. MetaNetX MNXR102330.
- ATP [cytoplasm] + H2O [cytoplasm] + Phosphatidylethanolamine (18:0/18:1(9Z)) [cytoplasm] -> ADP [cytoplasm] + H+ [cytoplasm] + Phosphatidylethanolamine (18:0/18:1(9Z)) [extracellular] + Phosphate [cytoplasm]. Aminophospholipid translocase (pe1801819Z), extracellular, encoded by H312_01347-t26_1-p1. MetaNetX MNXR102446.
- ATP [cytoplasm] + H2O [cytoplasm] + Phosphatidylethanolamine (18:1(9Z)/18:2(9Z,12Z)) [cytoplasm] -> ADP [cytoplasm] + H+ [cytoplasm] + Phosphatidylethanolamine (18:1(9Z)/18:2(9Z,12Z)) [extracellular] + Phosphate [cytoplasm]. Aminophospholipid translocase (pe1819Z1829Z12Z), extracellular, encoded by H312_01347-t26_1-p1. MetaNetX MNXR102456.
- ATP [cytoplasm] + H2O [cytoplasm] + Phosphatidylglycerol (1-(11Z)-octadecenoyl,2-hexadecanoyl, 18:1(11Z)/16:0) [cytoplasm] -> ADP [cytoplasm] + H+ [cytoplasm] + Phosphatidylglycerol (1-(11Z)-octadecenoyl,2-hexadecanoyl, 18:1(11Z)/16:0) [extracellular] + Phosphate [cytoplasm]. Aminophospholipid translocase (pg18111Z160), extracellular, encoded by H312_01347-t26_1-p1. MetaNetX MNXR102522.
- ATP [cytoplasm] + H2O [cytoplasm] + Phosphatidylglycerol (1-(9Z)-octadecenoyl,2-hexadecanoyl, 18:1(9Z)/16:0) [cytoplasm] -> ADP [cytoplasm] + H+ [cytoplasm] + Phosphatidylglycerol (1-(9Z)-octadecenoyl,2-hexadecanoyl, 18:1(9Z)/16:0) [extracellular] + Phosphate [cytoplasm]. Aminophospholipid translocase (pg1819Z160), extracellular, encoded by H312_01347-t26_1-p1. MetaNetX MNXR102523.
- ATP [cytoplasm] + H2O [cytoplasm] + Phosphatidylglycerophosphate (1-(9Z)-octadecenoyl,2-hexadecanoyl, 18:1(9Z)/16:0) [cytoplasm] -> ADP [cytoplasm] + H+ [cytoplasm] + Phosphatidylglycerophosphate (1-(9Z)-octadecenoyl,2-hexadecanoyl, 18:1(9Z)/16:0) [extracellular] + Phosphate [cytoplasm]. Aminophospholipid translocase (pgp1819Z160), extracellular, encoded by H312_01347-t26_1-p1. MetaNetX MNXR102557.
- Episterol [extracellular] -> Episterol [cytoplasm]. Episterol reversible transport, encoded by H312_00729-t26_1-p1. MetaNetX MNXR97944.
- D-Glucose [extracellular] -> D-Glucose [cytoplasm]. Glucose transport  uniport, encoded by H312_00688-t26_1-p1 or H312_00689-t26_1-p1 or H312_02709-t26_1-p1. MetaNetX MNXR100188.
- H+ [extracellular] + D-Mannose [extracellular] -> H+ [cytoplasm] + D-Mannose [cytoplasm]. D mannose transport in via proton symport, encoded by H312_00688-t26_1-p1 or H312_00689-t26_1-p1. MetaNetX MNXR101403.
- H+ [extracellular] + Sodium [cytoplasm] -> H+ [cytoplasm] + Sodium [extracellular]. Sodium proton antiporter  HNA is 11, encoded by H312_03069-t26_1-p1. Rhea 29421, 29422; MetaNetX MNXR101803.
- ATP [cytoplasm] + H2O [cytoplasm] + Phosphatidylethanolamine (18:0/18:3(5Z,9Z,12Z)) [cytoplasm] -> ADP [cytoplasm] + H+ [cytoplasm] + Phosphatidylethanolamine (18:0/18:3(5Z,9Z,12Z)) [extracellular] + Phosphate [cytoplasm]. Aminophospholipid translocase (pe1801835Z9Z12Z), extracellular, encoded by H312_01347-t26_1-p1. MetaNetX MNXR102448.
- ATP [cytoplasm] + H2O [cytoplasm] + Phosphatidylethanolamine (18:0/18:4(5Z,9Z,12Z,15Z)) [cytoplasm] -> ADP [cytoplasm] + H+ [cytoplasm] + Phosphatidylethanolamine (18:0/18:4(5Z,9Z,12Z,15Z)) [extracellular] + Phosphate [cytoplasm]. Aminophospholipid translocase (pe1801845Z9Z12Z15Z), extracellular, encoded by H312_01347-t26_1-p1. MetaNetX MNXR102449.
- ATP [cytoplasm] + H2O [cytoplasm] + Phosphatidylethanolamine (18:1(11Z)/18:1(9Z)) [cytoplasm] -> ADP [cytoplasm] + H+ [cytoplasm] + Phosphatidylethanolamine (18:1(11Z)/18:1(9Z)) [extracellular] + Phosphate [cytoplasm]. Aminophospholipid translocase (pe18111Z1819Z), extracellular, encoded by H312_01347-t26_1-p1. MetaNetX MNXR102451.
- ATP [cytoplasm] + H2O [cytoplasm] + Phosphatidylethanolamine (18:1(11Z)/18:4(5Z,9Z,12Z,15Z)) [cytoplasm] -> ADP [cytoplasm] + H+ [cytoplasm] + Phosphatidylethanolamine (18:1(11Z)/18:4(5Z,9Z,12Z,15Z)) [extracellular] + Phosphate [cytoplasm]. Aminophospholipid translocase (pe18111Z1845Z9Z12Z15Z), extracellular, encoded by H312_01347-t26_1-p1. MetaNetX MNXR102454.
- ATP [cytoplasm] + H2O [cytoplasm] + Phosphatidylethanolamine (18:2(9Z,12Z)/18:3(5Z,9Z,12Z)) [cytoplasm] -> ADP [cytoplasm] + H+ [cytoplasm] + Phosphatidylethanolamine (18:2(9Z,12Z)/18:3(5Z,9Z,12Z)) [extracellular] + Phosphate [cytoplasm]. Aminophospholipid translocase (pe1829Z12Z1835Z9Z12Z), extracellular, encoded by H312_01347-t26_1-p1. MetaNetX MNXR102460.
- Lanosterol [extracellular] -> Lanosterol [cytoplasm]. Lanosterol reversible transport, encoded by H312_00729-t26_1-p1. MetaNetX MNXR101014.
- ATP [cytoplasm] + H2O [cytoplasm] + 1-Phosphatidyl-D-myo-inositol (1-(11Z)-octadecenoyl,2-hexadecanoyl, 18:1(11Z)/16:0) [cytoplasm] -> ADP [cytoplasm] + H+ [cytoplasm] + 1-Phosphatidyl-D-myo-inositol (1-(11Z)-octadecenoyl,2-hexadecanoyl, 18:1(11Z)/16:0) [extracellular] + Phosphate [cytoplasm]. Aminophospholipid translocase (pail18111Z160), extracellular, encoded by H312_01347-t26_1-p1. MetaNetX MNXR102329.
- ATP [cytoplasm] + H2O [cytoplasm] + Phosphatidylethanolamine (18:1(9Z)/18:3(5Z,9Z,12Z)) [cytoplasm] -> ADP [cytoplasm] + H+ [cytoplasm] + Phosphatidylethanolamine (18:1(9Z)/18:3(5Z,9Z,12Z)) [extracellular] + Phosphate [cytoplasm]. Aminophospholipid translocase (pe1819Z1835Z9Z12Z), extracellular, encoded by H312_01347-t26_1-p1. MetaNetX MNXR102457.
- D-Glucose [extracellular] + H+ [extracellular] -> D-Glucose [cytoplasm] + H+ [cytoplasm]. D-glucose transport in via proton symport, no gene assigned. MetaNetX MNXR100238.
- ATP [cytoplasm] + H2O [cytoplasm] + Maltotetraose [extracellular] -> ADP [cytoplasm] + H+ [cytoplasm] + Maltotetraose [cytoplasm] + Phosphate [cytoplasm]. Maltotetraose transport via ABC system (EC 3.6.3), no gene assigned. MetaNetX MNXR101360.
- L-Aspartate [extracellular] + 2 H+ [extracellular] -> L-Aspartate [cytoplasm] + 2 H+ [cytoplasm]. Aspartate transport via proton symport (2 H), no gene assigned. Rhea 29287, 29288; MetaNetX MNXR96104.
- ATP [cytoplasm] + H2O [cytoplasm] -> ADP [cytoplasm] + H+ [extracellular] + Phosphate [cytoplasm]. ATPase  cytosolic (EC 3.6.3.29, 3.6.3.7, 3.6.3.27, 3.6.3.50, 3.6.3.23, 3.6.3.12, 3.6.3.15, 3.6.4.4, 3.6.3.2, 3.6.3.18, 3.6.3.21, 3.6.3.36, 3.6.3.6, 3.6.4.12, 3.6.3.42, 3.6.3.17, 3.6.4.9, 3.6.4.3, 3.6.3.54, 3.6.3.35, 3.6.3.24, 3.6.4.8, 3.6.3.26, 3.6.4.10, 3.6.3.49, 3.6.1.15, 3.6.3.20, 3.6.3.25, 3.6.3.32, 3.6.3.43, 3.6.3.5, 3.6.3.30, 3.6.1.5, 3.6.3.22, 3.6.3.11, 3.6.3.46, 3.6.1.3, 3.6.3.41, 3.6.3.47, 3.6.1.8, 3.6.3.16, 3.6.3.53, 3.6.3.1, 3.6.4.5, 3.6.3.37, 3.6.3.34, 3.6.3.48, 3.6.3.44, 3.6.4.2, 3.6.3.4, 3.6.4.1, 3.6.3.28, 3.6.3.3, 3.6.3.51, 3.6.3.19, 3.6.4.13, 3.6.3.33, 3.6.3.39, 3.6.4.11, 3.6.3.14, 3.6.4.7, 3.6.3.9, 3.6.3.40, 3.6.4.6, 3.6.3.52, 3.6.3.10, 3.6.3.31, 3.6.3.8, 3.6.3.38), no gene assigned. Rhea 13066, 13068; KEGG R00086; MetaNetX MNXR96131.
- ATP [cytoplasm] + Coenzyme A [cytoplasm] + Hexadecanoate (n-C16:0) [extracellular] -> AMP [cytoplasm] + Palmitoyl-CoA (n-C16:0CoA) [cytoplasm] + Diphosphate [cytoplasm]. Uptake of Hexadecanoate by the enterocytes (EC 6.2.1.3), no gene assigned. MetaNetX MNXR102341.
- Fe2+ [extracellular] + GTP [cytoplasm] + H2O [cytoplasm] -> Fe2+ [cytoplasm] + GDP [cytoplasm] + H+ [cytoplasm] + Phosphate [cytoplasm]. Ferrous iron uptake (GTP-dependent), plasma membrane, no gene assigned. MetaNetX MNXR99502.
- ATP [cytoplasm] + H2O [cytoplasm] + Maltopentaose [extracellular] -> ADP [cytoplasm] + H+ [cytoplasm] + Maltopentaose [cytoplasm] + Phosphate [cytoplasm]. Maltopentaose transport via ABC system, no gene assigned. MetaNetX MNXR101355.
- ATP [cytoplasm] + Coenzyme A [cytoplasm] + Tetradecanoate (n-C14:0) [extracellular] -> AMP [cytoplasm] + Diphosphate [cytoplasm] + Tetradecanoyl-CoA (n-C14:0CoA) [cytoplasm]. Uptake of uptake of Hexadecanoate by the enterocytes by the enterocytes, no gene assigned. MetaNetX MNXR104970.
- ATP [cytoplasm] + H2O [cytoplasm] + Protoheme C34H30FeN4O4 [cytoplasm] -> ADP [cytoplasm] + H+ [cytoplasm] + Protoheme C34H30FeN4O4 [extracellular] + Phosphate [cytoplasm]. Heme Transport by ABCg2, no gene assigned.
- D-Glucose [extracellular] + 2 H+ [extracellular] -> D-Glucose [cytoplasm] + 2 H+ [cytoplasm]. D-glucose transport in via proton symport, no gene assigned. MetaNetX MNXR100239.
- H+ [extracellular] + Zinc [extracellular] -> H+ [cytoplasm] + Zinc [cytoplasm]. Zinc (Zn2+)-Iron (Fe2+) Permease (Zip), Tcdb:2.A.55.2.3, no gene assigned.
- L-Aspartate [extracellular] + 3 H+ [extracellular] -> L-Aspartate [cytoplasm] + 3 H+ [cytoplasm]. L-asparate transport via proton symport (3 H), no gene assigned. MetaNetX MNXR96105.
- ATP [cytoplasm] + L-Glutamate [cytoplasm] + H2O [cytoplasm] -> ADP [cytoplasm] + L-Glutamate [extracellular] + H+ [cytoplasm] + Phosphate [cytoplasm]. L-glutamate secretion via secretory vesicle (ATP driven) (EC 3.6.3.21), no gene assigned. Rhea 29036, 29035; MetaNetX MNXR100297.
- Citrate [extracellular] + H+ [extracellular] <-> Citrate [cytoplasm] + H+ [cytoplasm]. Citrate reversible transport via symport, no gene assigned. Rhea 32126, 32125; MetaNetX MNXR96746.
- H+ [extracellular] + (R)-Pantothenate [extracellular] <-> H+ [cytoplasm] + (R)-Pantothenate [cytoplasm]. Pantothenate reversible transport via proton symport, no gene assigned. MetaNetX MNXR103053.
- H+ [extracellular] + Isoleucyl-Asparaginyl-Histidine [extracellular] -> H+ [cytoplasm] + Isoleucyl-Asparaginyl-Histidine [cytoplasm]. Transport of IleAsnHis, Extracellular, no gene assigned.
- L-Glutamine [extracellular] -> L-Glutamine [cytoplasm]. L-glutamine transport via diffusion, no gene assigned. MetaNetX MNXR100259.
- Asparaginyl-Asparaginyl-Arginine [extracellular] + H+ [extracellular] -> Asparaginyl-Asparaginyl-Arginine [cytoplasm] + H+ [cytoplasm]. Transport of AsnAsnArg, Extracellular, no gene assigned.
- L-Lysine [extracellular] -> L-Lysine [cytoplasm]. LYStiDF, no gene assigned. MetaNetX MNXR101269.
- H+ [extracellular] + Isoleucyl-Arginyl-Isoleucine [extracellular] -> H+ [cytoplasm] + Isoleucyl-Arginyl-Isoleucine [cytoplasm]. Transport of IleArgIle, Extracellular, no gene assigned.
- L-Methionine [extracellular] -> L-Methionine [cytoplasm]. L-methionine transport via diffusion (extracellular to cytosol), no gene assigned. MetaNetX MNXR101493.
- Hydrogen peroxide [extracellular] <-> Hydrogen peroxide [cytoplasm]. Hydrogen peroxide transport via diffusion, no gene assigned. MetaNetX MNXR98640.
- L-Histidine [cytoplasm] + L-Lysine [extracellular] -> L-Histidine [extracellular] + L-Lysine [cytoplasm]. Y+LAT2 Utilized transport, no gene assigned. MetaNetX MNXR105608.
- Oxidized glutathione [extracellular] -> Oxidized glutathione [cytoplasm]. Oxidized glutathione irreversible uniport, no gene assigned. MetaNetX MNXR100443.
- H+ [extracellular] + Valyl-Leucyl-Phenylalanine [extracellular] -> H+ [cytoplasm] + Valyl-Leucyl-Phenylalanine [cytoplasm]. Transport of ValLeuPhe, Extracellular, no gene assigned.
- L-Proline [extracellular] -> L-Proline [cytoplasm]. Transport of Proline via Pat4, no gene assigned.
- H+ [extracellular] + Threonyl-Asparaginyl-Tyrosine [extracellular] -> H+ [cytoplasm] + Threonyl-Asparaginyl-Tyrosine [cytoplasm]. Transport of ThrAsntyr, Extracellular, no gene assigned.
- L-Glutamine [extracellular] + H+ [cytoplasm] + 2 Sodium [extracellular] -> L-Glutamine [cytoplasm] + H+ [extracellular] + 2 Sodium [cytoplasm]. Glutamine transport (Na, H coupled), no gene assigned. MetaNetX MNXR100263.
- Glycerol 3-phosphate [extracellular] -> Glycerol 3-phosphate [cytoplasm]. Transport of Glycerophosphoric Acid, no gene assigned.
- H+ [extracellular] + Tryptophanyl-Threonyl-Isoleucine [extracellular] -> H+ [cytoplasm] + Tryptophanyl-Threonyl-Isoleucine [cytoplasm]. Transport of TrpThrIle, Extracellular, no gene assigned.
- H+ [extracellular] + Leucyl-Asparaginyl-Aspartate [extracellular] -> H+ [cytoplasm] + Leucyl-Asparaginyl-Aspartate [cytoplasm]. Transport of LeuAsnAsp, Extracellular, no gene assigned.
- H+ [extracellular] + Threonyl-Threonyl-Arginine [extracellular] -> H+ [cytoplasm] + Threonyl-Threonyl-Arginine [cytoplasm]. Transport of ThrThrArg, Extracellular, no gene assigned.
- Taurine C2H7NO3S [cytoplasm] -> Taurine C2H7NO3S [extracellular]. Taurine transport, no gene assigned. MetaNetX MNXR104733.
- Aspartyl-Valyl-Asparagine [extracellular] + H+ [extracellular] -> Aspartyl-Valyl-Asparagine [cytoplasm] + H+ [cytoplasm]. Transport of AspValAsn, Extracellular, no gene assigned.
- ATP [cytoplasm] + H2O [cytoplasm] + Sulfate [cytoplasm] -> ADP [cytoplasm] + H+ [cytoplasm] + Phosphate [cytoplasm] + Sulfate [extracellular]. Active transport, no gene assigned. Rhea 10194, 10195; MetaNetX MNXR105437.
- 2 Chloride [cytoplasm] + Sulfate [extracellular] -> 2 Chloride [extracellular] + Sulfate [cytoplasm]. Sulfate transport via chloride countertransport (2:2), no gene assigned. MetaNetX MNXR104461.
- 2 Chloride [extracellular] + H2O [cytoplasm] -> 2 Chloride [cytoplasm] + H2O [extracellular]. Chloride Transport via Hydroxide Antiport (2:1), no gene assigned.
- 2 H+ [cytoplasm] + Sulfate [cytoplasm] -> 2 H+ [extracellular] + Sulfate [extracellular]. Sulfate transport, extracellular, no gene assigned.